Achromobacter xylosoxidans GCA_001815425.1 (cristalzucsd/Achromobacter_xylosoxidans): Anaplerotic Reactions
Organism: Achromobacter xylosoxidans
8 reactions and 10 genes.
The model file names no subsystems; reactions are grouped by the subsystem or pathway that their identifiers have in BiGG, VMH, KEGG or MetaCyc, so a group may be only a fragment of its pathway.

1. Inorganic triphosphatase, EC 3.6.1.25
   Inorganic triphosphate + H2O → H+ + Phosphate + Diphosphate  (cytoplasm)
   Genes: G_OFO58030__46__1 or G_OFO67783__46__1

2. Inorganic diphosphatase, EC 3.6.1.1
   Diphosphate + H2O → H+ + 2 Phosphate  (cytoplasm)
   Genes: G_OFO70031__46__1

3. Isocitrate lyase, EC 4.1.3.1
   Isocitrate → Glyoxylate + Succinate  (cytoplasm)
   Genes: G_OFO71195__46__1

4. Malate synthase, EC 2.3.3.9
   Acetyl-CoA + Glyoxylate + H2O → H+ + L-Malate + CoA  (cytoplasm)
   Genes: G_OFO58381__46__1

5. Malic enzyme (NAD), EC 1.1.1.38, 1.1.1.39
   NAD+ + L-Malate → Pyruvate + NADH + CO2  (cytoplasm)
   Genes: G_OFO70824__46__1 or G_OFO58857__46__1

6. Malic enzyme (NADP), EC 1.1.1.40
   L-Malate + NADP+ → NADPH + Pyruvate + CO2  (cytoplasm)
   Genes: G_OFO70816__46__1

7. Phosphoenolpyruvate carboxykinase, EC 4.1.1.49
   ATP + Oxaloacetate → Phosphoenolpyruvate + ADP + CO2  (cytoplasm)
   Genes: G_OFO68563__46__1

8. Phosphoenolpyruvate carboxylase, EC 4.1.1.31
   Phosphoenolpyruvate + H2O + CO2 → H+ + Phosphate + Oxaloacetate  (cytoplasm)
   Genes: G_OFO69061__46__1